KBase model GCF_000011225.1: Folate biosynthesis
Organism: Malacoplasma penetrans HF-2
4 reactions.
The model file names no subsystems; reactions are grouped by the subsystem or pathway that their identifiers have in BiGG, VMH, KEGG or MetaCyc, so a group may be only a fragment of its pathway.

1. 2-Amino-4-hydroxy-6-(erythro-1,2,3-trihydroxypropyl) dihydropteridine triphosphate phosphohydrolase (alkaline optimum), EC 3.1.3.1
   3 H2O + 7,8-Dihydroneopterin 3'-triphosphate → 3 Phosphate + 3 H+ + Dihydroneopterin  (cytosol)

2. 2-amino-4-hydroxy-6-(D-erythro-1,2,3-trihydroxypropyl)-7,8-dihydropteridine glycolaldehyde-lyase, EC 4.1.2.25
   Dihydroneopterin → Glycolaldehyde + 6-hydroxymethyl dihydropterin  (cytosol)

3. 2-amino-4-hydroxy-6-hydroxymethyl-7,8-dihydropteridine:4-aminobenzoate 2-amino-4-hydroxydihydropteridine-6-methenyltransferase, EC 2.5.1.15
   ABEE + 6-hydroxymethyl dihydropterin → H2O + Dihydropteroate  (cytosol)

4. 7,8-dihydropteroate:L-glutamate ligase (ADP-forming), EC 6.3.2.12, 6.3.2.17
   ATP + L-Glutamate + Dihydropteroate → ADP + Phosphate + H+ + Dihydrofolate  (cytosol)